Fatty acid biosynthesis in Psychrobacter sp.
Subsystem of Psychrobacter_sp__S38_bc33__testmultiplegenomes_RAST_fbamodel_SEED_model (TheMEMOLab/SalmonMicrobialGenomeAtlas_SMGA), a genome-scale metabolic model of Psychrobacter sp.. It holds 33 reactions and 16 genes.
The model file names no subsystems; reactions are grouped by the subsystem or pathway that their identifiers have in BiGG, VMH, KEGG or MetaCyc, so a group may be only a fragment of its pathway.

1. (3R)-3-Hydroxybutanoyl-[acyl-carrier-protein] hydro-lyase, EC 2.3.1.85, 2.3.1.86, 4.2.1.58
   (R)-3-Hydroxyoctanoyl-[acyl-carrier protein] <-> H2O + (2E)-Octenoyl-[acp]  (cytosol_0)
   Genes: Psychrobacter_sp._S38_bc33__testmultiplegenomes.RAST.CDS.1914

2. Octanoyl acyl carrier protein malonyl CoA C acyltransferasedecarboxylating oxoacyl and enoyl reducing, EC 1.3.1.9, 2.3.1.86
   NADH + H+ + (2E)-Octenoyl-[acp] -> NAD + Octanoyl-ACP  (cytosol_0)
   Genes: Psychrobacter_sp._S38_bc33__testmultiplegenomes.RAST.CDS.2674

3. Octanoyl acyl carrier protein malonyl acyl carrier protein C acyltransferase decarboxylating, EC 2.3.1.179, 2.3.1.180, 2.3.1.41
   Octanoyl-ACP + Malonyl-acyl-carrierprotein- -> CO2 + 3-oxodecanoyl-acp + ACP  (cytosol_0)
   Genes: Psychrobacter_sp._S38_bc33__testmultiplegenomes.RAST.CDS.802 or Psychrobacter_sp._S38_bc33__testmultiplegenomes.RAST.CDS.894

4. (3R)-3-Hydroxydecanoyl-[acyl-carrier-protein]:NADP+ oxidoreductase, EC 1.1.1.100, 2.3.1.85, 2.3.1.86
   NADP + (R)-3-Hydroxydecanoyl-[acyl-carrier protein] <-> NADPH + H+ + 3-oxodecanoyl-acp  (cytosol_0)
   Genes: Psychrobacter_sp._S38_bc33__testmultiplegenomes.RAST.CDS.1686

5. Acyl carrier protein acetyltransferase
   CoA + H+ + hexadecanoyl-acp <-> Palmitoyl-CoA + ACP  (cytosol_0)
   Genes: Psychrobacter_sp._S38_bc33__testmultiplegenomes.RAST.CDS.1685

6. Malonyl CoA acyl carrier protein S malonyltransferase, EC 2.3.1.39, 2.3.1.85, 2.3.1.86
   H+ + Malonyl-CoA + ACP <-> CoA + Malonyl-acyl-carrierprotein-  (cytosol_0)
   Genes: Psychrobacter_sp._S38_bc33__testmultiplegenomes.RAST.CDS.1687 or Psychrobacter_sp._S38_bc33__testmultiplegenomes.RAST.CDS.1685

7. butyryl acyl carrier protein malonyl acyl carrier protein C acyltransferase decarboxylating, EC 2.3.1.179, 2.3.1.180, 2.3.1.41
   Butyryl-ACP + Malonyl-acyl-carrierprotein- -> CO2 + 3-Oxohexanoyl-[acp] + ACP  (cytosol_0)
   Genes: Psychrobacter_sp._S38_bc33__testmultiplegenomes.RAST.CDS.802 or Psychrobacter_sp._S38_bc33__testmultiplegenomes.RAST.CDS.894

8. (3R)-3-Hydroxyhexanoyl-[acyl-carrier-protein]:NADP+ oxidoreductase, EC 1.1.1.100, 2.3.1.85, 2.3.1.86
   NADP + D-3-Hydroxyhexanoyl-[acp] <-> NADPH + 3-Oxohexanoyl-[acp]  (cytosol_0)
   Genes: Psychrobacter_sp._S38_bc33__testmultiplegenomes.RAST.CDS.1686

9. acetyl-CoA:[acyl-carrier-protein] S-acetyltransferase, EC 2.3.1.179, 2.3.1.180, 2.3.1.38
   Acetyl-CoA + ACP <-> CoA + Acetyl-ACP  (cytosol_0)
   Genes: Psychrobacter_sp._S38_bc33__testmultiplegenomes.RAST.CDS.1687

10. Acyl acyl carrier protein malonyl acyl carrier protein C acyltransferase decarboxylating, EC 2.3.1.179, 2.3.1.180, 2.3.1.41
   Malonyl-acyl-carrierprotein- + Acetyl-ACP -> CO2 + Acetoacetyl-ACP + ACP  (cytosol_0)
   Genes: Psychrobacter_sp._S38_bc33__testmultiplegenomes.RAST.CDS.802 or Psychrobacter_sp._S38_bc33__testmultiplegenomes.RAST.CDS.894

11. (3R)-3-Hydroxybutanoyl-[acyl-carrier protein]:NADP+ oxidoreductase, EC 1.1.1.100, 2.3.1.85, 2.3.1.86
   NADP + (R)-3-Hydroxybutanoyl-[acyl-carrier protein] <-> NADPH + Acetoacetyl-ACP  (cytosol_0)
   Genes: Psychrobacter_sp._S38_bc33__testmultiplegenomes.RAST.CDS.1686

12. hexanoyl acyl carrier protein malonyl acyl carrier protein C acyltransferase decarboxylating, EC 2.3.1.179, 2.3.1.180, 2.3.1.41
   H+ + Hexanoyl-ACP + Malonyl-acyl-carrierprotein- -> CO2 + 3-oxooctanoyl-acp + ACP  (cytosol_0)
   Genes: Psychrobacter_sp._S38_bc33__testmultiplegenomes.RAST.CDS.802 or Psychrobacter_sp._S38_bc33__testmultiplegenomes.RAST.CDS.894

13. (3R)-3-Hydroxyoctanoyl-[acyl-carrier-protein]:NADP+ oxidoreductase, EC 1.1.1.100, 2.3.1.85, 2.3.1.86
   NADP + (R)-3-Hydroxyoctanoyl-[acyl-carrier protein] <-> NADPH + H+ + 3-oxooctanoyl-acp  (cytosol_0)
   Genes: Psychrobacter_sp._S38_bc33__testmultiplegenomes.RAST.CDS.1686

14. FabH, EC 2.3.1.180
   Acetyl-CoA + Malonyl-acyl-carrierprotein- -> CoA + CO2 + Acetoacetyl-ACP  (cytosol_0)
   Genes: Psychrobacter_sp._S38_bc33__testmultiplegenomes.RAST.CDS.2656

15. Decanoyl acyl carrier protein malonyl acyl carrier protein C acyltransferase decarboxylating, EC 2.3.1.179, 2.3.1.180, 2.3.1.41
   Decanoyl-ACP + Malonyl-acyl-carrierprotein- -> CO2 + 3-oxododecanoyl-acp + ACP  (cytosol_0)
   Genes: Psychrobacter_sp._S38_bc33__testmultiplegenomes.RAST.CDS.802 or Psychrobacter_sp._S38_bc33__testmultiplegenomes.RAST.CDS.894

16. (3R)-3-Hydroxydodecanoyl-[acyl-carrier-protein]:NADP+ oxidoreductase, EC 1.1.1.100, 2.3.1.85, 2.3.1.86
   NADP + D-3-Hydroxydodecanoyl-[acp] <-> NADPH + 3-oxododecanoyl-acp  (cytosol_0)
   Genes: Psychrobacter_sp._S38_bc33__testmultiplegenomes.RAST.CDS.1686

17. dodecanoyl acyl carrier protein malonyl acyl carrier protein C acyltransferase decarboxylating, EC 2.3.1.179, 2.3.1.180, 2.3.1.41
   Dodecanoyl-ACP + Malonyl-acyl-carrierprotein- -> CO2 + 3-oxotetradecanoyl-acp + ACP  (cytosol_0)
   Genes: Psychrobacter_sp._S38_bc33__testmultiplegenomes.RAST.CDS.802 or Psychrobacter_sp._S38_bc33__testmultiplegenomes.RAST.CDS.894

18. 3R 3 Hydroxytetradecanoyl acyl carrier protein NADP plus oxidoreductase, EC 1.1.1.100, 2.3.1.85, 2.3.1.86
   NADP + HMA <-> NADPH + 3-oxotetradecanoyl-acp  (cytosol_0)
   Genes: Psychrobacter_sp._S38_bc33__testmultiplegenomes.RAST.CDS.1686

19. Tetradecanoyl acyl carrier protein malonyl acyl carrier protein C acyltransferase decarboxylating, EC 2.3.1.179, 2.3.1.180, 2.3.1.41
   Myristoyl-ACP + Malonyl-acyl-carrierprotein- -> CO2 + 3-oxohexadecanoyl-acp + ACP  (cytosol_0)
   Genes: Psychrobacter_sp._S38_bc33__testmultiplegenomes.RAST.CDS.802 or Psychrobacter_sp._S38_bc33__testmultiplegenomes.RAST.CDS.894

20. (3R)-3-Hydroxypalmitoyl-[acyl-carrier-protein]:NADP+ oxidoreductase, EC 1.1.1.100, 2.3.1.85, 2.3.1.86
   NADP + R-3-hydroxypalmitoyl-acyl-carrierprotein- <-> NADPH + 3-oxohexadecanoyl-acp  (cytosol_0)
   Genes: Psychrobacter_sp._S38_bc33__testmultiplegenomes.RAST.CDS.1686

21. (3R)-3-Hydroxybutanoyl-[acyl-carrier-protein] hydro-lyase, EC 4.2.1.58
   (R)-3-Hydroxybutanoyl-[acyl-carrier protein] <-> H2O + But-2-enoyl-[acyl-carrier protein]  (cytosol_0)
   Genes: Psychrobacter_sp._S38_bc33__testmultiplegenomes.RAST.CDS.1914

22. Butyryl acyl carrier protein malonyl CoA C acyltransferasedecarboxylating oxoacyl and enoyl reducing, EC 1.3.1.9, 2.3.1.86
   NADH + 2 H+ + But-2-enoyl-[acyl-carrier protein] -> NAD + Butyryl-ACP  (cytosol_0)
   Genes: Psychrobacter_sp._S38_bc33__testmultiplegenomes.RAST.CDS.2674

23. (3R)-3-Hydroxybutanoyl-[acyl-carrier-protein] hydro-lyase, EC 2.3.1.85, 2.3.1.86, 4.2.1.58
   D-3-Hydroxyhexanoyl-[acp] <-> H2O + (2E)-Hexenoyl-[acp]  (cytosol_0)
   Genes: Psychrobacter_sp._S38_bc33__testmultiplegenomes.RAST.CDS.1914

24. Hexanoyl acyl carrier protein malonyl CoA C acyltransferasedecarboxylating oxoacyl and enoyl reducing, EC 1.3.1.9, 2.3.1.86
   NADH + H+ + (2E)-Hexenoyl-[acp] -> NAD + Hexanoyl-ACP  (cytosol_0)
   Genes: Psychrobacter_sp._S38_bc33__testmultiplegenomes.RAST.CDS.2674

25. Palmitate:CoA ligase (AMP-forming), EC 6.2.1.3
   ATP + CoA + Palmitate -> PPi + AMP + H+ + Palmitoyl-CoA  (cytosol_0)
   Genes: Psychrobacter_sp._S38_bc33__testmultiplegenomes.RAST.CDS.2271 or Psychrobacter_sp._S38_bc33__testmultiplegenomes.RAST.CDS.764 or Psychrobacter_sp._S38_bc33__testmultiplegenomes.RAST.CDS.1331 or Psychrobacter_sp._S38_bc33__testmultiplegenomes.RAST.CDS.2272 or Psychrobacter_sp._S38_bc33__testmultiplegenomes.RAST.CDS.762 or Psychrobacter_sp._S38_bc33__testmultiplegenomes.RAST.CDS.1292

26. (3R)-3-Hydroxybutanoyl-[acyl-carrier-protein] hydro-lyase, EC 2.3.1.85, 2.3.1.86, 4.2.1.58
   D-3-Hydroxydodecanoyl-[acp] <-> H2O + (2E)-Dodecenoyl-[acp]  (cytosol_0)
   Genes: Psychrobacter_sp._S38_bc33__testmultiplegenomes.RAST.CDS.1914

27. Dodecanoyl acyl carrier protein malonyl CoA C acyltransferasedecarboxylating oxoacyl and enoyl reducing, EC 1.3.1.9, 2.3.1.86
   NADH + 2 H+ + (2E)-Dodecenoyl-[acp] -> NAD + Dodecanoyl-ACP  (cytosol_0)
   Genes: Psychrobacter_sp._S38_bc33__testmultiplegenomes.RAST.CDS.2674

28. Acetyl-CoA:carbon-dioxide ligase (ADP-forming), EC 6.4.1.2
   ATP + Acetyl-CoA + H2CO3 -> ADP + Phosphate + H+ + Malonyl-CoA  (cytosol_0)
   Genes: Psychrobacter_sp._S38_bc33__testmultiplegenomes.RAST.CDS.1295 or Psychrobacter_sp._S38_bc33__testmultiplegenomes.RAST.CDS.1637

29. Tetradecanoyl acyl carrier protein malonyl CoA C acyltransferasedecarboxylating oxoacyl and enoyl reducing, EC 1.3.1.9, 2.3.1.86
   NADH + 2 H+ + (2E)-Tetradecenoyl-[acp] -> NAD + Myristoyl-ACP  (cytosol_0)
   Genes: Psychrobacter_sp._S38_bc33__testmultiplegenomes.RAST.CDS.2674

30. (3R)-3-Hydroxypalmitoyl-[acyl-carrier-protein] hydro-lyase, EC 2.3.1.85, 2.3.1.86, 4.2.1.61
   R-3-hydroxypalmitoyl-acyl-carrierprotein- <-> H2O + (2E)-Hexadecenoyl-[acp]  (cytosol_0)
   Genes: Psychrobacter_sp._S38_bc33__testmultiplegenomes.RAST.CDS.1914

31. Hexadecanoyl acyl carrier protein malonyl CoA C acyltransferasedecarboxylating oxoacyl and enoyl reducing, EC 1.3.1.9, 2.3.1.86
   NADH + H+ + (2E)-Hexadecenoyl-[acp] -> NAD + hexadecanoyl-acp  (cytosol_0)
   Genes: Psychrobacter_sp._S38_bc33__testmultiplegenomes.RAST.CDS.2674

32. (3R)-3-Hydroxybutanoyl-[acyl-carrier-protein] hydro-lyase, EC 2.3.1.85, 2.3.1.86, 4.2.1.58
   (R)-3-Hydroxydecanoyl-[acyl-carrier protein] -> H2O + H+ + (2E)-Decenoyl-[acp]  (cytosol_0)
   Genes: unknown gene

33. Decanoyl acyl carrier protein malonyl CoA C acyltransferasedecarboxylating oxoacyl and enoyl reducing, EC 1.3.1.9, 2.3.1.86
   NADH + 2 H+ + (2E)-Decenoyl-[acp] -> NAD + Decanoyl-ACP  (cytosol_0)
   Genes: Psychrobacter_sp._S38_bc33__testmultiplegenomes.RAST.CDS.2674